One subsystem of Path2Models BMID000000141274, a genome-scale metabolic model of Teredinibacter turnerae (strain ATCC 39867 / T7901): 22 reactions and 22 genes.
The model assigns no subsystems; reactions are grouped by the KEGG pathway of their KEGG reaction, so a group may be only a fragment of its pathway. Arrows are two-way because the pipeline did not curate directions.

- H2O + cis-aconitate(3-) <-> isocitrate(3-) in the intracellular. isocitrate hydro-lyase (cis-aconitate-forming) (EC 4.2.1.3), encoded by TERTU_1899 or TERTU_3094.
- isocitrate(3-) <-> succinate(2-) + glyoxylate in the intracellular. isocitrate glyoxylate-lyase (succinate-forming) (EC 4.1.3.1), encoded by TERTU_0340.
- H2O + acetyl-CoA(4-) + glyoxylate <-> H(+) + CoA + (S)-malate in the intracellular. acetyl-CoA:glyoxylate C-acetyltransferase (thioester-hydrolysing, carboxymethyl-forming) (EC 2.3.3.9, 4.1.3.2), encoded by TERTU_0339.
- H(+) + NADH(2-) + oxaloacetate <-> NAD(+) + (S)-malate in the intracellular. (S)-malate:NAD+ oxidoreductase (EC 1.1.1.299, 1.1.1.37, 1.1.1.38), encoded by TERTU_1732.
- glycine + (6S)-5,6,7,8-tetrahydrofolate + NAD(+) <-> NADH(2-) + CO(2) + NH4(+) + (6R)-5,10-methylenetetrahydrofolate in the intracellular. glycine synthase (EC 1.4.4.2, 1.8.1.4, 2.1.2.10), encoded by TERTU_0357 or TERTU_0356.
- (6R)-5,10-methylenetetrahydrofolate + H2O + glycine <-> L-serine + (6S)-5,6,7,8-tetrahydrofolate in the intracellular. 5,10-Methylenetetrahydrofolate:glycine hydroxymethyltransferase (EC 2.1.2.1), encoded by TERTU_3707 or TERTU_0356.
- L-serine + glyoxylate <-> glycine + 3-hydroxypyruvate in the intracellular. L-Serine:glyoxylate aminotransferase (EC 2.6.1.45), encoded by TERTU_3707.
- H2O + 10-formyltetrahydrofolate(2-) <-> H(+) + formate + (6S)-5,6,7,8-tetrahydrofolate in the intracellular. 10-Formyltetrahydrofolate amidohydrolase (EC 3.5.1.10), encoded by TERTU_2956.
- formamide + H2O <-> NH4(+) + formate in the intracellular. Formamide amidohydrolase (EC 3.5.1.49), encoded by TERTU_4262.
- H(+) + L-glutamine zwitterion + ADP + phosphate <-> NH4(+) + ATP + L-glutamate in the intracellular. L-Glutamate:ammonia ligase (ADP-forming) (EC 6.3.1.2), encoded by TERTU_4421.
- H(+) + NADH(2-) + glyoxylate <-> glycolate + NAD(+) in the intracellular. Glycolate:NAD+ oxidoreductase (EC 1.1.1.26, 1.1.1.29, 1.1.1.79), encoded by TERTU_2554.
- hydrogen peroxide + glyoxylate <-> glycolate + dioxygen in the intracellular. Glycolate:oxygen 2-oxidoreductase (EC 1.1.3.-, 1.1.3.15), encoded by TERTU_2554.
- H2O + 2-phosphonatoglycolate(3-) <-> glycolate + phosphate in the intracellular. 2-Phosphoglycolate phosphohydrolase (EC 3.1.3.18), encoded by TERTU_1379 or TERTU_1711.
- H(+) + NADPH + glyoxylate <-> glycolate + NADP(+) in the intracellular. glycolate:NADP+ oxidoreductase (EC 1.1.1.26, 1.1.1.79), encoded by TERTU_2554.
- AH2 + glyoxylate <-> glycolate + an oxidized electron acceptor in the intracellular. glycolate:acceptor 2-oxidoreductase (EC 1.1.99.14), encoded by TERTU_2554.
- H(+) + acetoacetyl-CoA(4-) + NADPH <-> (R)-3-hydroxybutanoyl-CoA(4-) + NADP(+) in the intracellular. (R)-3-Hydroxybutanoyl-CoA:NADP+ oxidoreductase (EC 1.1.1.36), encoded by TERTU_2753.
- 2 H2O + dioxygen <-> 2 hydrogen peroxide in the intracellular. hydrogen-peroxide:hydrogen-peroxide oxidoreductase (EC 1.11.1.21, 1.11.1.6), encoded by TERTU_4375.
- pyruvate + glyoxylate <-> 4-hydroxy-2-oxoglutarate(2-) in the intracellular. 4-hydroxy-2-oxoglutarate glyoxylate-lyase (pyruvate-forming) (EC 4.1.1.3, 4.1.2.14, 4.1.3.16), encoded by TERTU_0896.
- H2O + cis-aconitate(3-) <-> citrate in the intracellular. citrate hydro-lyase (cis-aconitate-forming) (EC 4.2.1.3, 4.2.1.4), encoded by TERTU_1899 or TERTU_3094.
- H2O + acetyl-CoA(4-) + oxaloacetate <-> H(+) + CoA + citrate in the intracellular. acetyl-CoA:oxaloacetate C-acetyltransferase (thioester-hydrolysing) (EC 2.3.3.1, 2.3.3.3, 4.1.3.7), encoded by TERTU_2529 or TERTU_3368 or TERTU_3369.
- CoA + acetoacetyl-CoA(4-) <-> 2 acetyl-CoA(4-) in the intracellular. Acetyl-CoA:acetyl-CoA C-acetyltransferase (EC 2.3.1.16, 2.3.1.9), encoded by TERTU_3669.
- H(+) + 3-phospho-D-glycerate + ADP <-> D-glycerate + ATP in the intracellular. ATP:(R)-glycerate 3-phosphotransferase (EC 2.7.1.31), encoded by TERTU_3164.

Subsystem: Glyoxylate and dicarboxylate metabolism